Histidine metabolism in Salmonella enterica subsp enterica serovar Agona str 22 H 04
Subsystem of AGORA2 Salmonella enterica subsp enterica serovar Agona str 22 H 04, a genome-scale metabolic model of Salmonella enterica subsp enterica serovar Agona str 22 H 04, version 2.01. It holds 19 reactions and 27 genes.

1. ATP phosphoribosyltransferase (ATPPRT), EC 2.4.2.17
   ATP + 5-Phospho-alpha-D-ribose 1-diphosphate → Diphosphate + 1-(5-Phosphoribosyl)-ATP  (cytosol)
   Genes: 1265618.3.3418_1.peg

2. phosphoribosyl-ATP pyrophosphatase (PRATPP), EC 3.6.1.31
   Water + 1-(5-Phosphoribosyl)-ATP → proton + Diphosphate + 1-(5-Phosphoribosyl)-AMP  (cytosol)
   Genes: 1265618.3.3411_5_4.peg

3. phosphoribosyl-AMP cyclohydrolase (PRAMPC), EC 3.5.4.19
   Water + 1-(5-Phosphoribosyl)-AMP → 1-(5-Phosphoribosyl)-5-[(5-phosphoribosylamino)methylideneamino]imidazole-4-carboxamide  (cytosol)
   Genes: 1265618.3.3411_5_4.peg

4. 1-(5-phosphoribosyl)-5-[(5-phosphoribosylamino)methylideneamino)imidazole-4-carboxamide isomerase (PRMICI), EC 5.3.1.16
   1-(5-Phosphoribosyl)-5-[(5-phosphoribosylamino)methylideneamino]imidazole-4-carboxamide ⇌ 5-[(5-phospho-1-deoxyribulos-1-ylamino)methylideneamino]-1-(5-phosphoribosyl)imidazole-4-carboxamide  (cytosol)
   Genes: 1265618.3.3413_6.peg

5. Imidazole-glycerol-3-phosphate synthase (IG3PS), EC 2.4.2.-
   L-glutamine + 5-[(5-phospho-1-deoxyribulos-1-ylamino)methylideneamino]-1-(5-phosphoribosyl)imidazole-4-carboxamide → 5-Amino-1-(5-Phospho-D-ribosyl)imidazole-4-carboxamide + D-erythro-1-(Imidazol-4-yl)glycerol 3-phosphate + L-glutamate + proton  (cytosol)
   Genes: 1265618.3.3414_7.peg

6. imidazoleglycerol-phosphate dehydratase (IGPDH), EC 4.2.1.19
   D-erythro-1-(Imidazol-4-yl)glycerol 3-phosphate → Water + 3-(Imidazol-4-yl)-2-oxopropyl phosphate  (cytosol)
   Genes: 1265618.3.3415_11_8.peg

7. Histidinol-phosphate aminotransferase (EC 2.6.1.9) (HSTPTr)
   2-Oxoglutarate + L-Histidinol phosphate ⇌ L-glutamate + 3-(Imidazol-4-yl)-2-oxopropyl phosphate  (cytosol)
   Genes: 1265618.3.3416_9.peg

8. histidinol-phosphatase (HISTP), EC 3.1.3.15
   Water + L-Histidinol phosphate → L-Histidinol + hydrogenphosphate  (cytosol)
   Genes: 1265618.3.3415_11_8.peg

9. histidinol dehydrogenase (HISTD), EC 1.1.1.23
   Water + L-Histidinol + 2 Nicotinamide adenine dinucleotide → 3 proton + L-histidine + 2 Nicotinamide adenine dinucleotide - reduced  (cytosol)
   Genes: 1265618.3.3417_15.peg

10. Histidase (HISD), EC 4.3.1.3
   L-histidine → Ammonium + Urocanate  (cytosol)
   Genes: WP_001095229.1 or SA22_RS14880

11. Urocanase (URCN), EC 4.2.1.49
   Water + Urocanate → 4-Imidazolone-5-propanoate  (cytosol)
   Genes: SA22_RS14875 or WP_001115217.1

12. Imidazolonepropionase (IZPN), EC 3.5.2.7
   4-Imidazolone-5-propanoate + Water → N-Formimidoyl-L-glutamate + proton  (cytosol)
   Genes: SA22_RS14860 or WP_001249477.1

13. formimidoylglutamase (FGLU), EC 3.5.3.8
   N-Formimidoyl-L-glutamate + Water + proton → Formamide + L-glutamate  (cytosol)
   Genes: SA22_RS14865 or SA22_RS28310

14. Histidine Decarboxylase (HISDC), EC 4.1.1.22, 4.1.1.28
   proton + L-histidine → Carbon dioxide + Histamine  (cytosol)
   Genes: WP_001005548.1 or SA22_RS23900

15. L-histidinol:NAD+ oxidoreductase (HISTDOX)
   L-Histidinol + Nicotinamide adenine dinucleotide ⇌ proton + L-Histidinal + Nicotinamide adenine dinucleotide - reduced  (cytosol)
   Genes: (WP_000009622.1 or SA22_RS22415) or (WP_000009622.1 or SA22_RS22415)

16. L-histidinal:NAD+ oxidoreductase (HISTLOX)
   Water + L-Histidinal + Nicotinamide adenine dinucleotide → 2 proton + L-histidine + Nicotinamide adenine dinucleotide - reduced  (cytosol)
   Genes: (SA22_RS22415 or WP_000009622.1) or (WP_000009622.1 or SA22_RS22415)

17. Imidazole Acetaldeyde Dehydrogenase (IMACTD), EC 1.2.1.3
   Water + imidazole-4-acetaldehyde + Nicotinamide adenine dinucleotide → 2 proton + imidazol-4-ylacetate + Nicotinamide adenine dinucleotide - reduced  (cytosol)
   Genes: WP_000183988.1 or WP_001097674.1 or SA22_RS08475 or WP_000985847.1 or WP_001075642.1 or WP_000153505.1

18. iad[c] amidohydrolase (INHINDH), EC 3.5.1.4
   Water + Indole-3-acetamide → indole-3-acetate + Ammonium  (cytosol)
   Genes: SA22_RS26410

19. N-Formyl-L-aspartate amidohydrolase (NFASPAH)
   Water + N-Formyl-L-aspartate ⇌ L-aspartate + Formate  (cytosol)
   Genes: SA22_RS20815

Genes: 1265618.3.3418_1.peg, SA22_RS14865, SA22_RS28310, WP_001095229.1, SA22_RS14880, WP_001005548.1, SA22_RS23900, 1265618.3.3417_15.peg, WP_000009622.1, SA22_RS22415, 1265618.3.3415_11_8.peg, 1265618.3.3416_9.peg, 1265618.3.3414_7.peg, WP_000183988.1, WP_001097674.1, SA22_RS08475, WP_000985847.1, WP_001075642.1, WP_000153505.1, SA22_RS26410, SA22_RS14860, WP_001249477.1, SA22_RS20815, 1265618.3.3411_5_4.peg, 1265618.3.3413_6.peg, SA22_RS14875, WP_001115217.1